# Metabolic pathways - Agrobacterium vaccinii (part 6 of 8)
KEGG pathway avq01100
Organism: Agrobacterium vaccinii (Prokaryotes > Bacteria > Alphaproteobacteria > Agrobacterium)
Derived from the reference map by orthology, which does not show that the pathway is active here.

Further reactions
  Retinol <=> Retinal. Retinol + NAD+ <=> Retinal + NADH + H+ (R02124, EC 1.1.1.1). Catalysed by alcohol dehydrogenase: HRR99_06700, HRR99_10235; S-(hydroxymethyl)glutathione dehydrogenase / alcohol dehydrogenase: HRR99_07815; alcohol dehydrogenase, propanol-preferring: HRR99_10235, HRR99_17355.
  CoA <=> Acyl-carrier protein. CoA + Apo-[acyl-carrier protein] <=> Adenosine 3',5'-bisphosphate + Acyl-carrier protein (R01625, EC 2.7.8.7). Catalysed by holo-[acyl-carrier protein] synthase: HRR99_04600.
  Pantetheine 4'-phosphate <=> Dephospho-CoA. Dephospho-CoA + H2O <=> Pantetheine 4'-phosphate + AMP (R03036, EC 3.6.1.9). Catalysed by nucleoside triphosphate diphosphatase: mazG (HRR99_07490).
  Acetyl-CoA <=> Malonyl-CoA. Malonyl-CoA <=> Acetyl-CoA + CO2 (R00233, EC 4.1.1.9). Catalysed by malonyl-CoA decarboxylase: HRR99_18870.
  Acetoacetyl-CoA <=> (S)-3-Hydroxybutanoyl-CoA. (S)-3-Hydroxybutanoyl-CoA + NADP+ <=> Acetoacetyl-CoA + NADPH + H+ (R01976, EC 1.1.1.157). Catalysed by 3-hydroxybutyryl-CoA dehydrogenase: HRR99_18825.
  (S)-3-Hydroxybutanoyl-CoA <=> (R)-3-Hydroxybutanoyl-CoA (R03276, EC 5.1.2.3). Catalysed by 3-hydroxyacyl-CoA dehydrogenase / enoyl-CoA hydratase / 3-hydroxybutyryl-CoA epimerase: HRR99_01520.
  (R)-3-Hydroxybutanoyl-CoA <=> Poly-beta-hydroxybutyrate. n (R)-3-Hydroxybutanoyl-CoA <=> Poly-beta-hydroxybutyrate + n CoA (R04254, EC 2.3.1.304). Catalysed by poly[(R)-3-hydroxyalkanoate] polymerase subunit PhaC: phaC (HRR99_08200).
  Poly-beta-hydroxybutyrate <=> (R)-3-((R)-3-Hydroxybutanoyloxy)butanoate. Poly-beta-hydroxybutyrate + H2O <=> Poly[(R)-3-hydroxybutanoate]x + (R)-3-((R)-3-Hydroxybutanoyloxy)butanoate (R05118, EC 3.1.1.75). Catalysed by poly(3-hydroxybutyrate) depolymerase: HRR99_14525.
  3-Oxopropanoate <=> beta-Alanine. L-Alanine + 3-Oxopropanoate <=> Pyruvate + beta-Alanine (R00907, EC 2.6.1.18). Catalysed by beta-alanine--pyruvate transaminase: HRR99_19250.
  3-Oxopropanoate <=> beta-Alanine. beta-Alanine + 2-Oxoglutarate <=> 3-Oxopropanoate + L-Glutamate (R00908, EC 2.6.1.19). Catalysed by 4-aminobutyrate aminotransferase / (S)-3-amino-2-methylpropionate transaminase / 5-aminovalerate transaminase: HRR99_20405.
  Methylmalonate <=> (R)-Methylmalonyl-CoA. Methylmalonate + CoA + ATP <=> (R)-Methylmalonyl-CoA + AMP + Diphosphate (R03383, EC 6.2.1.-). Catalysed by malonyl-CoA/methylmalonyl-CoA synthetase: HRR99_18865.
  Propanoyl-CoA <=> Enzyme N6-(S-propyldihydrolipoyl)lysine. Propanoyl-CoA + Enzyme N6-(dihydrolipoyl)lysine <=> CoA + Enzyme N6-(S-propyldihydrolipoyl)lysine (R10998, EC 2.3.1.168). Catalysed by 2-oxoisovalerate dehydrogenase E2 component (dihydrolipoyl transacylase): HRR99_18690.
  Fumarate <=> L-Aspartate. L-Aspartate <=> Fumarate + Ammonia (R00490, EC 4.3.1.1). Catalysed by aspartate ammonia-lyase: HRR99_13085.
  L-Glutamate <=> L-Glutamine. L-Glutamine + H2O <=> L-Glutamate + Ammonia (R00256, EC 3.5.1.2, 6.3.5.5). Catalysed by glutaminase: HRR99_06545; carbamoyl-phosphate synthase large subunit: carB; carbamoyl-phosphate synthase small subunit: carA; phosphoribosylformylglycinamidine synthase subunit PurQ / glutaminase: purQ.
  L-Glutamate <=> D-Glutamate (R00260, EC 5.1.1.3). Catalysed by glutamate racemase: HRR99_08295.
  2-Oxoglutarate <=> L-Glutamate. 2 L-Glutamate + NADP+ <=> L-Glutamine + 2-Oxoglutarate + NADPH + H+ (R00114, EC 1.4.1.13). Catalysed by glutamate synthase (NADPH) large chain: gltB; glutamate synthase (NADPH) small chain: HRR99_12110.
  L-Glutamate <=> (S)-1-Pyrroline-5-carboxylate. (S)-1-Pyrroline-5-carboxylate + NAD+ + 2 H2O <=> L-Glutamate + NADH + H+ (R00707, EC 1.2.1.88). Catalysed by RHH-type transcriptional regulator, proline utilization regulon repressor / proline dehydrogenase / delta 1-pyrroline-5-carboxylate dehydrogenase: putA.
  2-Oxoglutarate <=> L-Glutamate. L-Glutamate + NAD+ + H2O <=> 2-Oxoglutarate + Ammonia + NADH + H+ (R00243, EC 1.4.1.2). Catalysed by glutamate dehydrogenase: HRR99_13760.
  Glyoxylate <=> Glycolate. Glycolate + NADP+ <=> Glyoxylate + NADPH + H+ (R00465, EC 1.1.1.79). Catalysed by glyoxylate/hydroxypyruvate reductase: HRR99_21055.
  (4R)-4-Hydroxy-2-oxoglutarate <=> L-erythro-4-Hydroxyglutamate. L-erythro-4-Hydroxyglutamate + 2-Oxoglutarate <=> (4R)-4-Hydroxy-2-oxoglutarate + L-Glutamate (R05052, EC 2.6.1.1). Catalysed by aspartate aminotransferase: HRR99_10460.
  L-erythro-4-Hydroxyglutamate <=> L-1-Pyrroline-3-hydroxy-5-carboxylate. L-1-Pyrroline-3-hydroxy-5-carboxylate + NAD+ + 2 H2O <=> L-erythro-4-Hydroxyglutamate + NADH + H+ (R04444, EC 1.2.1.88). Catalysed by RHH-type transcriptional regulator, proline utilization regulon repressor / proline dehydrogenase / delta 1-pyrroline-5-carboxylate dehydrogenase: putA.
  L-erythro-4-Hydroxyglutamate <=> L-1-Pyrroline-3-hydroxy-5-carboxylate. L-1-Pyrroline-3-hydroxy-5-carboxylate + NADP+ + 2 H2O <=> L-erythro-4-Hydroxyglutamate + NADPH + H+ (R04445, EC 1.2.1.88). Catalysed by RHH-type transcriptional regulator, proline utilization regulon repressor / proline dehydrogenase / delta 1-pyrroline-5-carboxylate dehydrogenase: putA.
  L-erythro-4-Hydroxyglutamate <=> L-4-Hydroxyglutamate semialdehyde. L-erythro-4-Hydroxyglutamate + NADH + H+ <=> L-4-Hydroxyglutamate semialdehyde + NAD+ + H2O (R05051, EC 1.2.1.88). Catalysed by RHH-type transcriptional regulator, proline utilization regulon repressor / proline dehydrogenase / delta 1-pyrroline-5-carboxylate dehydrogenase: putA.
  (4R)-4-Hydroxy-2-oxoglutarate <=> L-erythro-4-Hydroxyglutamate. D-Aspartate + (4R)-4-Hydroxy-2-oxoglutarate <=> Oxaloacetate + L-erythro-4-Hydroxyglutamate (R05053, EC 2.6.1.21). Catalysed by D-alanine transaminase: HRR99_15910, HRR99_21355.
  Glyoxylate <=> Glycolate. Glycolate + Acceptor <=> Glyoxylate + Reduced acceptor (R00476, EC 1.1.99.14). Catalysed by glycolate dehydrogenase FAD-linked subunit: HRR99_02175; glycolate dehydrogenase FAD-binding subunit: HRR99_02180; glycolate dehydrogenase iron-sulfur subunit: glcF.
  Pyridoxine <=> Pyridoxine phosphate. ATP + Pyridoxine <=> ADP + Pyridoxine phosphate (R01909, EC 2.7.1.35). Catalysed by pyridoxine kinase: pdxY (HRR99_17645).
  Glycine <=> L-Threonine. L-Threonine <=> Glycine + Acetaldehyde (R00751, EC 4.1.2.48). Catalysed by threonine aldolase: HRR99_12130.
  L-Threonine <=> L-2-Amino-3-oxobutanoic acid. L-Threonine + NAD+ <=> L-2-Amino-3-oxobutanoic acid + NADH + H+ (R01465, EC 1.1.1.103). Catalysed by threonine 3-dehydrogenase: HRR99_15345.
  Pyruvate <=> (S)-Lactate. (S)-Lactate + 2 Ferricytochrome c <=> Pyruvate + 2 Ferrocytochrome c + 2 H+ (R00196, EC 1.1.2.3). Catalysed by L-lactate dehydrogenase (cytochrome): HRR99_11030.
  Acetate <=> Acetyl-CoA. ATP + Acetate + CoA <=> ADP + Acetyl-CoA + Orthophosphate (R00229, EC 6.2.1.13). Catalysed by acetate---CoA ligase (ADP-forming): HRR99_17315.
  Acetate <=> Acetyl adenylate. ATP + Acetate <=> Diphosphate + Acetyl adenylate (R00316, EC 6.2.1.1). Catalysed by acetyl-CoA synthetase: acs.
  Acetyl adenylate <=> Acetyl-CoA. Acetyl adenylate + CoA <=> AMP + Acetyl-CoA (R00236, EC 6.2.1.1). Catalysed by acetyl-CoA synthetase: acs.
  Acetaldehyde <=> Acetate. Acetaldehyde + NADP+ + H2O <=> Acetate + NADPH + H+ (R00711, EC 1.2.1.-). Catalysed by aldehyde dehydrogenase: HRR99_10575.
  Methylphosphonate <=> alpha-D-Ribose 1-methylphosphonate 5-triphosphate. ATP + Methylphosphonate <=> alpha-D-Ribose 1-methylphosphonate 5-triphosphate + Adenine (R10185, EC 2.7.8.37). Catalysed by alpha-D-ribose 1-methylphosphonate 5-triphosphate synthase subunit PhnL: phnL (HRR99_18365); alpha-D-ribose 1-methylphosphonate 5-triphosphate synthase subunit PhnI: HRR99_18380; alpha-D-ribose 1-methylphosphonate 5-triphosphate synthase subunit PhnH: phnH (HRR99_18385); alpha-D-ribose 1-methylphosphonate 5-triphosphate synthase subunit PhnG: phnG (HRR99_18390).
  alpha-D-Ribose 1-methylphosphonate 5-triphosphate <=> alpha-D-Ribose 1-methylphosphonate 5-phosphate. alpha-D-Ribose 1-methylphosphonate 5-triphosphate + H2O <=> alpha-D-Ribose 1-methylphosphonate 5-phosphate + Diphosphate (R10186, EC 3.6.1.63). Catalysed by alpha-D-ribose 1-methylphosphonate 5-triphosphate diphosphatase: HRR99_00335, HRR99_18340.
  alpha-D-Ribose 1-methylphosphonate 5-phosphate <=> alpha-D-Ribose 1,2-cyclic phosphate 5-phosphate. alpha-D-Ribose 1-methylphosphonate 5-phosphate + S-Adenosyl-L-methionine + Reduced acceptor <=> alpha-D-Ribose 1,2-cyclic phosphate 5-phosphate + Methane + L-Methionine + 5'-Deoxyadenosine + Acceptor (R10204, EC 4.7.1.1). Catalysed by alpha-D-ribose 1-methylphosphonate 5-phosphate C-P lyase: HRR99_18375.
  alpha-D-Ribose 1,2-cyclic phosphate 5-phosphate <=> D-Ribose 1,5-bisphosphate. alpha-D-Ribose 1,2-cyclic phosphate 5-phosphate + H2O <=> D-Ribose 1,5-bisphosphate (R10205, EC 3.1.4.55). Catalysed by phosphoribosyl 1,2-cyclic phosphate phosphodiesterase: HRR99_06965.
  D-Ribose 1,5-bisphosphate <=> 5-Phospho-alpha-D-ribose 1-diphosphate. D-Ribose 1,5-bisphosphate + ATP <=> 5-Phospho-alpha-D-ribose 1-diphosphate + ADP (R06836, EC 2.7.4.23). Catalysed by ribose 1,5-bisphosphokinase: phnN (HRR99_00330).
  Pyruvate <=> (R)-Lactate. (R)-Lactate + 2 Ferricytochrome c <=> Pyruvate + 2 Ferrocytochrome c + 2 H+ (R00197, EC 1.1.2.4). Catalysed by D-lactate dehydrogenase (cytochrome): HRR99_09790.
  Pyruvate <=> Acetyl-CoA. Pyruvate + CoA + NAD+ <=> Acetyl-CoA + CO2 + NADH + H+ (R00209, EC 1.2.1.104). Catalysed by pyruvate dehydrogenase E1 component subunit alpha: pdhA (HRR99_07615); pyruvate dehydrogenase E1 component subunit beta: HRR99_07610; dihydrolipoyl dehydrogenase: lpdA, HRR99_13515; pyruvate dehydrogenase E2 component (dihydrolipoyllysine-residue acetyltransferase): HRR99_07600.
  Pyruvate <=> L-Cysteine. L-Cysteine + H2O <=> Hydrogen sulfide + Pyruvate + Ammonia (R00782, EC 4.4.1.13, 4.4.1.28). Catalysed by cysteine-S-conjugate beta-lyase: HRR99_06390; cysteine-S-conjugate beta-lyase: HRR99_15835; L-cysteine desulfidase: HRR99_18245.
  L-Cystine <=> Thiocysteine. L-Cystine + H2O <=> Pyruvate + Ammonia + Thiocysteine (R02408, EC 4.4.1.13). Catalysed by cysteine-S-conjugate beta-lyase: HRR99_06390; cysteine-S-conjugate beta-lyase: HRR99_15835.
  L-Cysteate <=> 3-Sulfopyruvate. L-Cysteate + 2-Oxoglutarate <=> 3-Sulfopyruvate + L-Glutamate (R02433, EC 2.6.1.1). Catalysed by aspartate aminotransferase: HRR99_10460.
  Pyruvate <=> D-Alanine. D-Alanine + 2-Oxoglutarate <=> Pyruvate + D-Glutamate (R01148, EC 2.6.1.21). Catalysed by D-alanine transaminase: HRR99_15910, HRR99_21355.
  D-Alanine <=> D-Alanyl-D-alanine. ATP + 2 D-Alanine <=> ADP + Orthophosphate + D-Alanyl-D-alanine (R01150, EC 6.3.2.4). Catalysed by D-alanine-D-alanine ligase: HRR99_09930.
  Pyruvate <=> D-Alanine. D-Amino acid + Pyruvate <=> 2-Oxo acid + D-Alanine (R01344, EC 2.6.1.21). Catalysed by D-alanine transaminase: HRR99_15910, HRR99_21355.
  Pyruvate <=> Mercaptopyruvate. Mercaptopyruvate + Thioredoxin <=> Hydrogen sulfide + Pyruvate + Thioredoxin disulfide (R03105, EC 2.8.1.2). Catalysed by thiosulfate/3-mercaptopyruvate sulfurtransferase: sseA (HRR99_05555), HRR99_15800.
  3-Sulfinylpyruvate <=> 3-Sulfino-L-alanine. 3-Sulfino-L-alanine + 2-Oxoglutarate <=> 3-Sulfinylpyruvate + L-Glutamate (R02619, EC 2.6.1.1). Catalysed by aspartate aminotransferase: HRR99_10460.
  L-Cysteine + [Enzyme]-cysteine <=> [Enzyme]-S-sulfanylcysteine. [Enzyme]-cysteine + L-Cysteine <=> [Enzyme]-S-sulfanylcysteine + L-Alanine (R07460, EC 2.8.1.7). Catalysed by cysteine desulfurase: HRR99_09620.
  Mercaptopyruvate <=> L-Cysteine. L-Cysteine + 2-Oxoglutarate <=> Mercaptopyruvate + Glutamate (R00896, EC 2.6.1.1). Catalysed by aspartate aminotransferase: HRR99_10460.
  Phosphoenolpyruvate <=> Pyruvate. Nucleoside triphosphate + Pyruvate <=> NDP + Phosphoenolpyruvate (R02320, EC 2.7.1.40). Catalysed by pyruvate kinase: pyk.
  Glyoxylate <=> Glycolate. Glycolate + NAD+ <=> Glyoxylate + NADH + H+ (R00717, EC 1.1.1.26). Catalysed by glyoxylate reductase: HRR99_14860.
  2-Oxoglutarate <=> Succinyl-CoA. 2-Oxoglutarate + CoA + NAD+ <=> Succinyl-CoA + CO2 + NADH + H+ (R08549, EC 1.2.1.105). Catalysed by 2-oxoglutarate dehydrogenase E1 component: HRR99_13535; dihydrolipoyl dehydrogenase: lpdA, HRR99_13515; 2-oxoglutarate dehydrogenase E2 component (dihydrolipoamide succinyltransferase): odhB.
  D-Glutamate <=> D-Glutamine. D-Glutamine + H2O <=> D-Glutamate + Ammonia (R01579, EC 3.5.1.2). Catalysed by glutaminase: HRR99_06545; phosphoribosylformylglycinamidine synthase subunit PurQ / glutaminase: purQ.
  Succinate semialdehyde <=> 2,4-Dihydroxyhept-2-enedioate. Succinate semialdehyde + Pyruvate <=> 2,4-Dihydroxyhept-2-enedioate (R01647, EC 4.1.2.52). Catalysed by 4-hydroxy-2-oxoheptanedioate aldolase: HRR99_04515, HRR99_16200, HRR99_19025.
  2-Hydroxy-6-oxoocta-2,4,7-trienoate <=> 3-Vinylcatechol. 3-Vinylcatechol + Oxygen <=> 2-Hydroxy-6-oxoocta-2,4,7-trienoate (R05404, EC 1.13.11.2). Catalysed by catechol 2,3-dioxygenase: HRR99_03825.
  2-Methylpropanoyl-CoA <=> 2-Methylprop-2-enoyl-CoA. 2-Methylpropanoyl-CoA + Acceptor <=> 2-Methylprop-2-enoyl-CoA + Reduced acceptor (R02661, EC 1.3.8.1, 1.3.8.7). Catalysed by butyryl-CoA dehydrogenase: HRR99_18705; acyl-CoA dehydrogenase: HRR99_13290.
  2-Methylprop-2-enoyl-CoA <=> (S)-3-Hydroxyisobutyryl-CoA. 2-Methylprop-2-enoyl-CoA + H2O <=> (S)-3-Hydroxyisobutyryl-CoA (R04224, EC 4.2.1.17). Catalysed by enoyl-CoA hydratase: HRR99_15115; 3-hydroxyacyl-CoA dehydrogenase / enoyl-CoA hydratase / 3-hydroxybutyryl-CoA epimerase: HRR99_01520.
  (S)-3-Hydroxyisobutyrate <=> (S)-Methylmalonate semialdehyde. (S)-3-Hydroxyisobutyrate + NAD+ <=> (S)-Methylmalonate semialdehyde + NADH + H+ (R05066, EC 1.1.1.31). Catalysed by 3-hydroxyisobutyrate dehydrogenase: mmsB (HRR99_18685).
  (S)-Methylmalonate semialdehyde <=> Propanoyl-CoA. (S)-Methylmalonate semialdehyde + CoA + NAD+ <=> Propanoyl-CoA + CO2 + NADH + H+ (R00935, EC 1.2.1.27). Catalysed by malonate-semialdehyde dehydrogenase (acetylating) / methylmalonate-semialdehyde dehydrogenase: HRR99_00530.
  (S)-Methylmalonate semialdehyde <=> L-3-Aminoisobutanoate. L-Alanine + (S)-Methylmalonate semialdehyde <=> Pyruvate + L-3-Aminoisobutanoate (R04187, EC 2.6.1.18). Catalysed by beta-alanine--pyruvate transaminase: HRR99_19250.
  (S)-Methylmalonate semialdehyde <=> L-3-Aminoisobutanoate. L-3-Aminoisobutanoate + 2-Oxoglutarate <=> (S)-Methylmalonate semialdehyde + L-Glutamate (R04188, EC 2.6.1.22). Catalysed by 4-aminobutyrate aminotransferase / (S)-3-amino-2-methylpropionate transaminase / 5-aminovalerate transaminase: HRR99_20405.
  2-Methylpropanoyl-CoA <=> [Dihydrolipoyllysine-residue (2-methylpropanoyl)transferase] S-(2-methylpropanoyl)dihydrolipoyllysine. 2-Methylpropanoyl-CoA + Enzyme N6-(dihydrolipoyl)lysine <=> CoA + [Dihydrolipoyllysine-residue (2-methylpropanoyl)transferase] S-(2-methylpropanoyl)dihydrolipoyllysine (R02662, EC 2.3.1.168). Catalysed by 2-oxoisovalerate dehydrogenase E2 component (dihydrolipoyl transacylase): HRR99_18690.
  D-Phenylalanine <=> Phenylpyruvate. D-Phenylalanine + H2O + Quinone <=> Phenylpyruvate + Ammonia + Hydroquinone (R01374, EC 1.4.5.1). Catalysed by D-amino-acid dehydrogenase: HRR99_16105, HRR99_21290.
  D-Phenylalanine <=> Phenylpyruvate. D-Phenylalanine + 2-Oxoglutarate <=> Phenylpyruvate + D-Glutamate (R01582, EC 2.6.1.21). Catalysed by D-alanine transaminase: HRR99_15910, HRR99_21355.
  2-Phenylacetamide <=> Phenylacetic acid. 2-Phenylacetamide + H2O <=> Phenylacetic acid + Ammonia (R02540, EC 3.5.1.4). Catalysed by amidase: HRR99_16035.
  3-Fumarylpyruvate <=> Fumarate + Pyruvate. 3-Fumarylpyruvate + H2O <=> Fumarate + Pyruvate (R01085, EC 3.7.1.20). Catalysed by fumarylpyruvate hydrolase: HRR99_06845.
  L-Phenylalanine <=> 2-Phenylacetamide. L-Phenylalanine + Oxygen <=> 2-Phenylacetamide + CO2 (R00698, EC 1.11.1.21). Catalysed by catalase-peroxidase: katG (HRR99_20920).
  Mandelonitrile <=> Prunasin. Prunasin + H2O <=> Mandelonitrile + D-Glucose (R02558, EC 3.2.1.21). Catalysed by beta-glucosidase: HRR99_16235.
  Prunasin <=> Amygdalin. Prunasin + D-Glucose <=> Amygdalin + H2O (R02985, EC 3.2.1.21). Catalysed by beta-glucosidase: HRR99_16235.
  Quercetin <=> Isoquercitrin. Isoquercitrin + H2O <=> Quercetin + beta-D-Glucose (R13065, EC 3.2.1.21). Catalysed by beta-glucosidase: HRR99_16235.
  Ferulate <=> Feruloyl-CoA. Ferulate + CoA + ATP <=> Feruloyl-CoA + Products of ATP breakdown (R05744, EC 6.2.1.34). Catalysed by trans-feruloyl-CoA synthase: HRR99_21625.
  4-Coumaryl alcohol <=> p-Hydroxyphenyl lignin (R04007, EC 1.11.1.21). Catalysed by catalase-peroxidase: katG.
  Coniferyl alcohol <=> Guaiacyl lignin (R02596, EC 1.11.1.21). Catalysed by catalase-peroxidase: katG.
  Sinapyl alcohol <=> Syringyl lignin (R03919, EC 1.11.1.21). Catalysed by catalase-peroxidase: katG.
  Itaconate <=> Itaconyl-CoA. ATP + Itaconate + CoA <=> ADP + Orthophosphate + Itaconyl-CoA (R02404, EC 6.2.1.5). Catalysed by succinyl-CoA synthetase alpha subunit: sucD; succinyl-CoA synthetase beta subunit: sucC.
  Glycerone phosphate <=> Methylglyoxal. Glycerone phosphate <=> Methylglyoxal + Orthophosphate (R01016, EC 4.2.3.3). Catalysed by methylglyoxal synthase: HRR99_00365.
  2-Deoxy-5-keto-D-gluconic acid 6-phosphate <=> 2-Deoxy-5-keto-D-gluconic acid. 2-Deoxy-5-keto-D-gluconic acid + ATP <=> 2-Deoxy-5-keto-D-gluconic acid 6-phosphate + ADP (R05661, EC 2.7.1.92). Catalysed by 5-dehydro-2-deoxygluconokinase: iolC (HRR99_21895).
  D-Fructose 6-phosphate <=> D-Fructose 1,6-bisphosphate. Diphosphate + D-Fructose 6-phosphate <=> Orthophosphate + D-Fructose 1,6-bisphosphate (R00764, EC 2.7.1.90). Catalysed by diphosphate-dependent phosphofructokinase: HRR99_10040.
  D-Ribulose 5-phosphate <=> D-Ribulose. ATP + D-Ribulose <=> ADP + D-Ribulose 5-phosphate (R01526, EC 2.7.1.47). Catalysed by D-ribulokinase: HRR99_12725, HRR99_18425.
  D-Ribulose <=> Ribitol. Ribitol + NAD+ <=> D-Ribulose + NADH + H+ (R01895, EC 1.1.1.56). Catalysed by ribitol 2-dehydrogenase: HRR99_18420.
  GTP <=> GMP. GTP + H2O <=> GMP + Diphosphate (R00426, EC 3.6.1.9). Catalysed by nucleoside triphosphate diphosphatase: mazG.
  GTP <=> Guanosine 3'-diphosphate 5'-triphosphate. ATP + GTP <=> AMP + Guanosine 3'-diphosphate 5'-triphosphate (R00429, EC 2.7.6.5). Catalysed by GTP diphosphokinase / guanosine-3',5'-bis(diphosphate) 3'-diphosphatase: HRR99_04585.
  Guanosine 3'-diphosphate 5'-triphosphate <=> Guanosine 3',5'-bis(diphosphate). Guanosine 3'-diphosphate 5'-triphosphate + H2O <=> Guanosine 3',5'-bis(diphosphate) + Orthophosphate (R03409, EC 3.6.1.11, 3.6.1.40). Catalysed by exopolyphosphatase / guanosine-5'-triphosphate,3'-diphosphate pyrophosphatase: HRR99_02100, ppx (HRR99_05135).
  Guanosine 3',5'-bis(diphosphate) <=> GDP. Guanosine 3',5'-bis(diphosphate) + H2O <=> GDP + Diphosphate (R00336, EC 3.1.7.2). Catalysed by GTP diphosphokinase / guanosine-3',5'-bis(diphosphate) 3'-diphosphatase: HRR99_04585.
  GDP <=> GTP. GTP + Pyruvate <=> GDP + Phosphoenolpyruvate (R00430, EC 2.7.1.40). Catalysed by pyruvate kinase: pyk.
  GTP <=> 3',5'-Cyclic GMP. GTP <=> 3',5'-Cyclic GMP + Diphosphate (R00434, EC 4.6.1.1). Catalysed by adenylate cyclase: HRR99_05145, HRR99_13025, HRR99_13325, HRR99_21185.
  Guanine <=> GMP. GMP + Diphosphate <=> Guanine + 5-Phospho-alpha-D-ribose 1-diphosphate (R01229, EC 2.4.2.22, 2.4.2.8). Catalysed by hypoxanthine phosphoribosyltransferase: hpt (HRR99_18575); xanthine phosphoribosyltransferase: gpt (HRR99_06365).
  Xanthine <=> Xanthosine 5'-phosphate. Xanthosine 5'-phosphate + Diphosphate <=> Xanthine + 5-Phospho-alpha-D-ribose 1-diphosphate (R02142, EC 2.4.2.22, 2.4.2.8). Catalysed by hypoxanthine phosphoribosyltransferase: hpt; xanthine phosphoribosyltransferase: gpt.
  Xanthosine 5'-phosphate <=> Xanthosine. Xanthosine 5'-phosphate + H2O <=> Xanthosine + Orthophosphate (R02719, EC 3.1.3.5). Catalysed by 5'/3'-nucleotidase: surE; 5'-nucleotidase / UDP-sugar diphosphatase: HRR99_12225.
  Xanthosine <=> Xanthine. Xanthosine + Orthophosphate <=> Xanthine + alpha-D-Ribose 1-phosphate (R02297, EC 2.4.2.1). Catalysed by purine-nucleoside phosphorylase: HRR99_14775.
  dGTP <=> dGMP. dGTP + H2O <=> dGMP + Diphosphate (R01855, EC 3.6.1.-). Catalysed by XTP/dITP diphosphohydrolase: rdgB (HRR99_00035).
  dGTP <=> Deoxyguanosine. dGTP + H2O <=> Deoxyguanosine + Triphosphate (R01856, EC 3.1.5.1). Catalysed by dGTPase: HRR99_06425.
  Deoxyguanosine <=> dGMP. dGMP + H2O <=> Deoxyguanosine + Orthophosphate (R01968, EC 3.1.3.5, 3.1.3.89). Catalysed by 5'/3'-nucleotidase: surE; 5'-nucleotidase: HRR99_04690; 5'-nucleotidase / UDP-sugar diphosphatase: HRR99_12225.
  Deoxyguanosine <=> Guanine. Deoxyguanosine + Orthophosphate <=> Guanine + 2-Deoxy-D-ribose 1-phosphate (R01969, EC 2.4.2.1). Catalysed by purine-nucleoside phosphorylase: HRR99_14775.
  Dihydrofolate <=> Folate. Dihydrofolate + NAD+ <=> Folate + NADH + H+ (R02235, EC 1.5.1.3). Catalysed by dihydrofolate reductase: HRR99_09755.
  Folate <=> Tetrahydrofolate. Tetrahydrofolate + 2 NAD+ <=> Folate + 2 NADH + 2 H+ (R00937, EC 1.5.1.3). Catalysed by dihydrofolate reductase: HRR99_09755.
  Tetrahydrofolate <=> 10-Formyltetrahydrofolate. 10-Formyltetrahydrofolate + H2O <=> Formate + Tetrahydrofolate (R00944, EC 3.5.1.10). Catalysed by formyltetrahydrofolate deformylase: purU (HRR99_11635).
  Folinic acid <=> 5,10-Methenyltetrahydrofolate. ATP + Folinic acid + H+ <=> ADP + Orthophosphate + 5,10-Methenyltetrahydrofolate (R02301, EC 6.3.3.2). Catalysed by 5-formyltetrahydrofolate cyclo-ligase: HRR99_11910.
  Tetrahydrofolate <=> 10-Formyltetrahydrofolate. L-Methionyl-tRNA + 10-Formyltetrahydrofolate <=> Tetrahydrofolate + N-Formylmethionyl-tRNA (R03940, EC 2.1.2.9). Catalysed by methionyl-tRNA formyltransferase: HRR99_00235.
  Tetrahydrofolate <=> 5,10-Methenyltetrahydrofolate. 5'-Phosphoribosylglycinamide + 5,10-Methenyltetrahydrofolate + H2O <=> 5'-Phosphoribosyl-N-formylglycinamide + Tetrahydrofolate (R04326, EC 2.1.2.2). Catalysed by phosphoribosylglycinamide formyltransferase 1: HRR99_05110, HRR99_20625.
  Folate <=> Tetrahydrofolate. Tetrahydrofolate + 2 NADP+ <=> Folate + 2 NADPH + 2 H+ (R00940, EC 1.5.1.3). Catalysed by dihydrofolate reductase: HRR99_09755.
  Dihydrofolate <=> Folate. Dihydrofolate + NADP+ <=> Folate + NADPH + H+ (R02236, EC 1.5.1.3). Catalysed by dihydrofolate reductase: HRR99_09755.
  L-Methionine <=> Methanethiol. O-Acetyl-L-homoserine + Methanethiol <=> L-Methionine + Acetate (R00651, EC 2.5.1.49). Catalysed by O-acetylhomoserine (thiol)-lyase: HRR99_05950.
  Thiosulfate <=> Sulfite. Thiosulfate + Cyanide ion <=> Sulfite + Thiocyanate (R01931, EC 2.8.1.1). Catalysed by thiosulfate/3-mercaptopyruvate sulfurtransferase: sseA, HRR99_15800.
  AMP <=> Adenine. AMP + H2O <=> Adenine + D-Ribose 5-phosphate (R00182, EC 3.2.2.4). Catalysed by AMP nucleosidase: amn (HRR99_04425).
  Adenosine <=> Adenine. Adenosine + Orthophosphate <=> Adenine + alpha-D-Ribose 1-phosphate (R01561, EC 2.4.2.1). Catalysed by purine-nucleoside phosphorylase: HRR99_14775; purine-nucleoside/S-methyl-5'-thioadenosine phosphorylase / adenosine deaminase: pgeF.
  AMP <=> Adenine. AMP + Diphosphate <=> Adenine + 5-Phospho-alpha-D-ribose 1-diphosphate (R00190, EC 2.4.2.7). Catalysed by adenine phosphoribosyltransferase: HRR99_10635.
  ATP <=> AMP. ATP + H2O <=> AMP + Diphosphate (R00087, EC 3.6.1.9). Catalysed by nucleoside triphosphate diphosphatase: mazG.
  ATP <=> 3',5'-Cyclic AMP. ATP <=> 3',5'-Cyclic AMP + Diphosphate (R00089, EC 4.6.1.1). Catalysed by adenylate cyclase: HRR99_05145, HRR99_13025, HRR99_13325, HRR99_21185.
  dATP <=> dADP. dATP + Pyruvate <=> dADP + Phosphoenolpyruvate (R01138, EC 2.7.1.40). Catalysed by pyruvate kinase: pyk.
  dADP <=> dAMP. ATP + dAMP <=> ADP + dADP (R01547, EC 2.7.4.3). Catalysed by adenylate kinase: HRR99_05480, HRR99_11885.
  dAMP <=> Deoxyadenosine. dAMP + H2O <=> Deoxyadenosine + Orthophosphate (R02088, EC 3.1.3.5, 3.1.3.89). Catalysed by 5'/3'-nucleotidase: surE; 5'-nucleotidase: HRR99_04690; 5'-nucleotidase / UDP-sugar diphosphatase: HRR99_12225.
  Deoxyadenosine <=> Deoxyinosine. Deoxyadenosine + H2O <=> Deoxyinosine + Ammonia (R02556, EC 3.5.4.4). Catalysed by adenosine deaminase: HRR99_00520.
  Deoxyadenosine <=> Adenine. Deoxyadenosine + Orthophosphate <=> Adenine + 2-Deoxy-D-ribose 1-phosphate (R02557, EC 2.4.2.1). Catalysed by purine-nucleoside phosphorylase: HRR99_14775.
  Cob(I)yrinate a,c diamide <=> Adenosyl cobyrinate a,c diamide. Cob(I)yrinate a,c diamide + ATP <=> Adenosyl cobyrinate a,c diamide + Triphosphate (R05220, EC 2.5.1.17). Catalysed by cob(I)alamin adenosyltransferase: HRR99_18805; cob(I)alamin adenosyltransferase: cobO.
  1-(5'-Phosphoribosyl)-5-amino-4-imidazolecarboxamide <=> 5-Amino-4-imidazolecarboxyamide. 1-(5'-Phosphoribosyl)-5-amino-4-imidazolecarboxamide + Diphosphate <=> 5-Amino-4-imidazolecarboxyamide + 5-Phospho-alpha-D-ribose 1-diphosphate (R04378, EC 2.4.2.7). Catalysed by adenine phosphoribosyltransferase: HRR99_10635.
  Hypoxanthine <=> Adenine. Adenine + H2O <=> Hypoxanthine + Ammonia (R01244, EC 3.5.4.2). Catalysed by adenine deaminase: ade (HRR99_10905), HRR99_12830.
  Hypoxanthine <=> Deoxyinosine. Deoxyinosine + Orthophosphate <=> Hypoxanthine + 2-Deoxy-D-ribose 1-phosphate (R02748, EC 2.4.2.1). Catalysed by purine-nucleoside phosphorylase: HRR99_14775.
  IMP <=> Hypoxanthine. IMP + Diphosphate <=> Hypoxanthine + 5-Phospho-alpha-D-ribose 1-diphosphate (R01132, EC 2.4.2.8). Catalysed by hypoxanthine phosphoribosyltransferase: hpt.
  Dimethylallyl diphosphate <=> tRNA containing 6-isopentenyladenosine. Dimethylallyl diphosphate + tRNA adenine <=> Diphosphate + tRNA containing 6-isopentenyladenosine (R01122, EC 2.5.1.75). Catalysed by tRNA dimethylallyltransferase: miaA (HRR99_09695).
  3-Methyl-2-oxobutanoic acid <=> [Dihydrolipoyllysine-residue (2-methylpropanoyl)transferase] S-(2-methylpropanoyl)dihydrolipoyllysine. 3-Methyl-2-oxobutanoic acid + Enzyme N6-(lipoyl)lysine <=> [Dihydrolipoyllysine-residue (2-methylpropanoyl)transferase] S-(2-methylpropanoyl)dihydrolipoyllysine + CO2 (R01701, EC 1.2.4.4). Catalysed by 2-oxoisovalerate dehydrogenase E1 component subunit alpha: HRR99_18700; 2-oxoisovalerate dehydrogenase E1 component subunit beta: HRR99_18695.
  2-Oxobutanoate <=> 2-(alpha-Hydroxypropyl)thiamine diphosphate. 2-Oxobutanoate + Thiamin diphosphate <=> 2-(alpha-Hydroxypropyl)thiamine diphosphate + CO2 (R10996, EC 1.2.4.4). Catalysed by 2-oxoisovalerate dehydrogenase E1 component subunit alpha: HRR99_18700; 2-oxoisovalerate dehydrogenase E1 component subunit beta: HRR99_18695.
  2-(alpha-Hydroxypropyl)thiamine diphosphate <=> Enzyme N6-(S-propyldihydrolipoyl)lysine. 2-(alpha-Hydroxypropyl)thiamine diphosphate + Enzyme N6-(lipoyl)lysine <=> Enzyme N6-(S-propyldihydrolipoyl)lysine + Thiamin diphosphate (R10997, EC 1.2.4.4). Catalysed by 2-oxoisovalerate dehydrogenase E1 component subunit alpha: HRR99_18700; 2-oxoisovalerate dehydrogenase E1 component subunit beta: HRR99_18695.
  (S)-3-Methyl-2-oxopentanoic acid <=> [Dihydrolipoyllysine-residue (2-methylpropanoyl)transferase] S-(2-methylbutanoyl)dihydrolipoyllysine. (S)-3-Methyl-2-oxopentanoic acid + Enzyme N6-(lipoyl)lysine <=> [Dihydrolipoyllysine-residue (2-methylpropanoyl)transferase] S-(2-methylbutanoyl)dihydrolipoyllysine + CO2 (R04225, EC 1.2.4.4). Catalysed by 2-oxoisovalerate dehydrogenase E1 component subunit alpha: HRR99_18700; 2-oxoisovalerate dehydrogenase E1 component subunit beta: HRR99_18695.
  (S)-2-Methylbutanoyl-CoA <=> [Dihydrolipoyllysine-residue (2-methylpropanoyl)transferase] S-(2-methylbutanoyl)dihydrolipoyllysine. (S)-2-Methylbutanoyl-CoA + Enzyme N6-(dihydrolipoyl)lysine <=> CoA + [Dihydrolipoyllysine-residue (2-methylpropanoyl)transferase] S-(2-methylbutanoyl)dihydrolipoyllysine (R03174, EC 2.3.1.168). Catalysed by 2-oxoisovalerate dehydrogenase E2 component (dihydrolipoyl transacylase): HRR99_18690.
  alpha-D-Glucose <=> D-Fructose (R00878, EC 5.3.1.5). Catalysed by xylose isomerase: xylA (HRR99_12605), HRR99_20290, HRR99_20355.
  D-Fructose <=> D-Fructose 6-phosphate. ATP + D-Fructose <=> ADP + D-Fructose 6-phosphate (R00760, EC 2.7.1.4). Catalysed by fructokinase: HRR99_01120.
  D-Fructose 1-phosphate <=> Glycerone phosphate. D-Fructose 1-phosphate <=> Glycerone phosphate + D-Glyceraldehyde (R02568, EC 4.1.2.13). Catalysed by fructose-bisphosphate aldolase, class I: HRR99_11975, HRR99_22530; fructose-bisphosphate aldolase, class II: HRR99_20170, HRR99_21930.
  D-Mannose <=> D-Mannose 6-phosphate. Protein N(pi)-phospho-L-histidine + D-Mannose <=> Protein histidine + D-Mannose 6-phosphate (R02630, EC 2.7.1.191). Catalysed by mannose PTS system EIIA component: HRR99_14600.
  alpha-D-Glucose <=> beta-D-Glucose (R01602, EC 5.1.3.3). Catalysed by aldose 1-epimerase: HRR99_13810.
  beta-D-Glucose <=> beta-D-Glucose 6-phosphate. ATP + beta-D-Glucose <=> ADP + beta-D-Glucose 6-phosphate (R01600, EC 2.7.1.2). Catalysed by glucokinase: HRR99_00360.
  beta-D-Glucose <=> beta-D-Glucose 6-phosphate. Polyphosphate + beta-D-Glucose <=> Polyphosphate + beta-D-Glucose 6-phosphate (R02187, EC 2.7.1.63). Catalysed by polyphosphate glucokinase: HRR99_16350.
  alpha-D-Glucose <=> Dextrin. Dextrin + H2O <=> D-Glucose + Dextrin (R01791, EC 3.2.1.3). Catalysed by glucoamylase: HRR99_16360.
  CTP <=> CMP. CTP + H2O <=> CMP + Diphosphate (R00515, EC 3.6.1.9, 3.6.1.-). Catalysed by nucleoside triphosphate diphosphatase: mazG; nucleoside triphosphate pyrophosphatase: HRR99_01855, HRR99_14460.
  CMP <=> Cytidine. CMP + H2O <=> Cytidine + Orthophosphate (R00511, EC 3.1.3.5). Catalysed by 5'/3'-nucleotidase: surE; 5'-nucleotidase / UDP-sugar diphosphatase: HRR99_12225.
  Cytidine <=> Uridine. Cytidine + H2O <=> Uridine + Ammonia (R01878, EC 3.5.4.5). Catalysed by cytidine deaminase: HRR99_14780.
  Uracil <=> Cytosine. Cytosine + H2O <=> Uracil + Ammonia (R00974, EC 3.5.4.1). Catalysed by cytosine/creatinine deaminase: HRR99_15590.
  Uracil <=> Pseudouridine 5'-phosphate. Uracil + D-Ribose 5-phosphate <=> Pseudouridine 5'-phosphate + H2O (R01055, EC 4.2.1.70). Catalysed by pseudouridylate synthase: HRR99_08335.
  CDP <=> CMP. ATP + CMP <=> ADP + CDP (R00512, EC 2.7.4.25). Catalysed by CMP/dCMP kinase: HRR99_17145.
